1,6-Anhydro-N-acetylmuramic Acid Recycling (SMP0709145)

Organism: Geobacter lovleyi SZ
Category: Metabolite Pathway / Metabolic
Propagated by homology from SMP0002076

Description:
Most bacteria, including Escherichia coli, are composed of murein which protects and stabilizes the cell wall. Over half of the murein is broken down by Escherichia coli and recycled for the next generation. The main muropeptide is GlcNAc-anhydro-N-acetylmuramic acid (anhMurNAc)-l-Ala-γ-d-Glu-meso-Dap-d-Ala which enters the cytoplasm by AmpG protein. The peptide is then released from the muropeptide. 1,6-Anhydro-N-acetylmuramic acid (anhMurNAc) is recycled by its conversion to N-acetylglucosamine-phosphate (GlcNAc-P). The sugar is phosphorylated by anhydro-N-acetylmuramic acid kinase (AnmK) to produce MurNAc-P. Etherase cleaves MurNAc-P to produce N-acetyl-D-glucosamine 6-phosphate. The product can undergo further degradation or be recycled into peptidoglycan monomers. The pathway's final product is a peptidoglycan biosynthesis precursor, UDP-N-acetyl-α-D-muramate. The enzyme muropeptide ligase (mpl), attaches the recovered Ala-Glu-DAP tripeptide to the precursor UDP-N-acetyl-α-D-muramate to return to the peptide to the peptidoglycan biosynthetic pathway to synthesize the cell wall.